updated_calvin_cycle (AzizBenA/iABA974_SoF1_GEM): Inorganic Ion Transport and Metabolism
Organism: an organism or community that the file does not name
57 reactions and 61 genes.
The model file names no subsystems; reactions are grouped by the subsystem or pathway that their identifiers have in BiGG, VMH, KEGG or MetaCyc, so a group may be only a fragment of its pathway.

- Arsenate + 2 Reduced glutathione + 2 H+ => Arsenite + Oxidized glutathione + H2O in the cytosol. Arsenate reductase (EC 1.20.4.1), encoded by AAFOLC_03490 or AAFOLC_03810. MetaNetX MNXR96113.
- Calcium [cytosol] + H+ [periplasm] => Calcium [periplasm] + H+ [cytosol]. Calcium (Ca+2) transport out via proton antiport (periplasm), encoded by AAFOLC_10955. MetaNetX MNXR96437.
- ATP [cytosol] + Copper [cytosol] + H2O [cytosol] => ADP [cytosol] + Copper [periplasm] + H+ [cytosol] + Phosphate [cytosol]. Copper (Cu+2) ABC transporter (periplasm) (EC 3.6.3.4), encoded by AAFOLC_00825 or AAFOLC_21225. Rhea 10376, 10377; MetaNetX MNXR96950.
- Reduced FMN + Methanesulfonate + O2 => Formaldehyde + FMN + H2O + H+ + Sulfite in the cytosol. FMNH2-dependent monooxygenase (methanesulfonate) (EC 1.14.14.34, 1.14.14.5), no gene assigned. Rhea 29307, 29308; KEGG R10206; MetaNetX MNXR99487.
- ATP [cytosol] + Fe(III)dicitrate [periplasm] + H2O [cytosol] => ADP [cytosol] + 2 Citrate [cytosol] + Iron (Fe3+) [cytosol] + H+ [cytosol] + Phosphate [cytosol]. Iron transport from ferric-dicitrate via ABC system (periplasm), no gene assigned. MetaNetX MNXR99508.
- ATP [cytosol] + Fe-enterobactin [periplasm] + H2O [cytosol] => ADP [cytosol] + Fe-enterobactin [cytosol] + H+ [cytosol] + Phosphate [cytosol]. Fe-enterobactin transport via ABC system (periplasm) (EC 3.6.3.34), no gene assigned. MetaNetX MNXR99546.
- 2 Fe-enterobactin + Reduced riboflavin => 2 Enterochelin + 2 Fe2+ + 2 H+ + Riboflavin in the cytosol. Fe-enterobactin reduction (Fe(III)-unloading), no gene assigned. MetaNetX MNXR99545.
- Fe2+ [cytosol] + H+ [periplasm] => Fe2+ [periplasm] + H+ [cytosol]. Iron (Fe+2) transport out via proton antiport (periplasm), encoded by AAFOLC_04330. Rhea 29439, 29440; MetaNetX MNXR99506.
- ATP [cytosol] + Fe2+ [periplasm] + H2O [cytosol] => ADP [cytosol] + Fe2+ [cytosol] + H+ [cytosol] + Phosphate [cytosol]. Iron (II) transport via ABC system (periplasm), encoded by AAFOLC_02075 and AAFOLC_02080 and AAFOLC_02085 and AAFOLC_02090. MetaNetX MNXR99504.
- 4 Fe2+ + 4 H+ + O2 => 4 Iron (Fe3+) + 2 H2O in the cytosol. Ferroxidase (EC 1.16.3.1), encoded by AAFOLC_05550. Rhea 11148, 11149; KEGG R00078; MetaNetX MNXR99561.
- Fe2+ [periplasm] + H+ [periplasm] => Fe2+ [cytosol] + H+ [cytosol]. Iron (II) transport in via proton symport (periplasm), encoded by AAFOLC_04380. Rhea 29579, 29580; MetaNetX MNXR99501.
- 4 Fe2+ + 4 H+ + O2 => 4 Iron (Fe3+) + 2 H2O in the periplasm. Ferroxidase (EC 1.16.3.1), encoded by AAFOLC_14520. Rhea 11148, 11149; KEGG R00078; MetaNetX MNXR99561.
- ATP [cytosol] + Iron (Fe3+) [periplasm] + H2O [cytosol] => ADP [cytosol] + Iron (Fe3+) [cytosol] + H+ [cytosol] + Phosphate [cytosol]. Iron (III) transport via ABC system (periplasm to cytoplasm) (EC 3.6.3.30), encoded by AAFOLC_15655 or (AAFOLC_14510 and AAFOLC_15655) or (AAFOLC_14510 and AAFOLC_14515 and AAFOLC_15655). Rhea 12332, 12333; MetaNetX MNXR99525.
- Enterochelin [periplasm] + H+ [periplasm] => Enterochelin [extracellular space] + H+ [cytosol]. Enterochelin transport (secretion periplasm), no gene assigned. MetaNetX MNXR99548.
- ATP [cytosol] + H2O [cytosol] + Mercury charged 2 [cytosol] => ADP [cytosol] + H+ [cytosol] + Mercury charged 2 [periplasm] + Phosphate [cytosol]. Mercury (Hg+2) ABC transporter (periplasm), encoded by AAFOLC_00825. MetaNetX MNXR100623.
- H+ [periplasm] + Mercury charged 2 [cytosol] => H+ [cytosol] + Mercury charged 2 [periplasm]. Mercury (Hg+2) transport out via proton antiport (periplasm), encoded by AAFOLC_04330. MetaNetX MNXR100624.
- Magnesium [periplasm] => Magnesium [cytosol]. Magnesium (+2) transport in via diffusion, encoded by AAFOLC_09525 or AAFOLC_16170. Rhea 29827, 29828; MetaNetX MNXR101507.
- ATP [cytosol] + H2O [cytosol] + Magnesium [periplasm] => ADP [cytosol] + H+ [cytosol] + Magnesium [cytosol] + Phosphate [cytosol]. Magnesium (Mg+2) ABC transporter (ubtake, periplasm) (EC 3.6.3.2), encoded by AAFOLC_10735 or (AAFOLC_00625 and AAFOLC_17185). Rhea 10260, 10261; MetaNetX MNXR101505.
- ATP [cytosol] + H2O [cytosol] + Molybdate [periplasm] => ADP [cytosol] + H+ [cytosol] + Molybdate [cytosol] + Phosphate [cytosol]. Molybdate transport via ABC system (periplasm) (EC 3.6.3.29), encoded by AAFOLC_07500 or AAFOLC_09745 or AAFOLC_18160 or AAFOLC_18175 or (AAFOLC_07500 and AAFOLC_18160) or (AAFOLC_09745 and AAFOLC_09750 and AAFOLC_09755) or (AAFOLC_18160 and AAFOLC_18165 and AAFOLC_18170 and AAFOLC_18175). Rhea 22020, 22021; MetaNetX MNXR101689.
- 2 H+ [periplasm] + Sodium [cytosol] => 2 H+ [cytosol] + Sodium [periplasm]. Sodium proton antiporter (H:NA is 2) (periplasm), encoded by AAFOLC_20700. Rhea 29251, 29252; MetaNetX MNXR101915.
- H+ [periplasm] + Sodium [cytosol] => H+ [cytosol] + Sodium [periplasm]. Sodium transport out via proton antiport (cytoplasm to periplasm), encoded by AAFOLC_00740 or AAFOLC_10955. Rhea 29419, 29420; MetaNetX MNXR101803.
- Ammonium [periplasm] <=> Ammonium [cytosol]. Ammonia reversible transport (periplasm), encoded by AAFOLC_00880 (can also be spontaneous). Rhea 28747, 28748; MetaNetX MNXR101950.
- O2 [periplasm] <=> O2 [cytosol]. O2 transport via diffusion (periplasm), spontaneous (no gene). MetaNetX MNXR102090.
- ATP [cytosol] + H2O [cytosol] + Phosphate [periplasm] => ADP [cytosol] + H+ [cytosol] + 2 Phosphate [cytosol]. Phosphate transport via ABC system (uptake, periplasm) (EC 3.6.3.27), encoded by AAFOLC_16485 or (AAFOLC_05170 and AAFOLC_05180 and AAFOLC_05185) or (AAFOLC_05170 and AAFOLC_05175 and AAFOLC_05180 and AAFOLC_05185). Rhea 24440, 24441; MetaNetX MNXR102870.
- ATP [cytosol] + H2O [cytosol] + Salmochelin-S4-Fe-III [periplasm] => ADP [cytosol] + H+ [cytosol] + Phosphate [cytosol] + Salmochelin-S4-Fe-III [cytosol]. Salmochelin S4 Fe III transport via ABC system periplasm, no gene assigned. MetaNetX MNXR104256.
- FADH2 + 2 Salmochelin-S4-Fe-III => FAD + 2 Fe2+ + 2 H+ + 2 Salmochelin-S4 in the cytosol. Salmochelin S4 Fe III reduction Fe III unloading, no gene assigned. MetaNetX MNXR104253.
- H+ [periplasm] + Salmochelin-S4 [periplasm] => H+ [cytosol] + Salmochelin-S4 [extracellular space]. Salmochelin S4 transport secretion periplasm, no gene assigned. MetaNetX MNXR104261.
- Selenite [extracellular space] <=> Selenite [cytosol]. Selenite transport via diffusion, cytosol, no gene assigned. Rhea 34891, 34892; MetaNetX MNXR104325.
- ATP [cytosol] + H2O [cytosol] + Selenate [periplasm] => ADP [cytosol] + H+ [cytosol] + Phosphate [cytosol] + Selenate [cytosol]. Selenatenate transport via ABC system (periplasm), encoded by AAFOLC_18160 or (AAFOLC_11255 and AAFOLC_13370) or (AAFOLC_18165 and AAFOLC_18175) or (AAFOLC_01820 and AAFOLC_19670 and AAFOLC_19675).
- 2 H+ [periplasm] + Selenate [periplasm] => 2 H+ [cytosol] + Selenate [cytosol]. Selenate transport via proton symport (periplasm), encoded by AAFOLC_07500. MetaNetX MNXR104328.
- ATP [cytosol] + H2O [cytosol] + Selenite [periplasm] => ADP [cytosol] + H+ [cytosol] + Phosphate [cytosol] + Selenite [cytosol]. Selenite ABC transporter (periplasm), encoded by AAFOLC_18160.
- H+ [periplasm] + Selenite [periplasm] => H+ [cytosol] + Selenite [cytosol]. Selenite transport via proton symport (periplasm), encoded by AAFOLC_07500. MetaNetX MNXR104445.
- H+ [periplasm] + Sulfate [periplasm] => H+ [cytosol] + Sulfate [cytosol]. Sulfate transport in via proton symport (periplasm to cytoplasm), encoded by AAFOLC_09845. Rhea 28574, 28575; MetaNetX MNXR104466.
- Hydrogen sulfide + 2 O2 <=> 2 H+ + Sulfate in the cytosol. Hydrogen sulfide oxidation, no gene assigned. MetaNetX MNXR100493.
- ATP [cytosol] + H2O [cytosol] + Sulfate [periplasm] => ADP [cytosol] + H+ [cytosol] + Phosphate [cytosol] + Sulfate [cytosol]. Sulfate transport via ABC system (periplasm) (EC 3.6.3.25), encoded by AAFOLC_02605 or AAFOLC_07500 or AAFOLC_18160 or AAFOLC_18175 or (AAFOLC_07500 and AAFOLC_18160) or (AAFOLC_18165 and AAFOLC_18175) or (AAFOLC_09745 and AAFOLC_09750 and AAFOLC_09755) or (AAFOLC_18160 and AAFOLC_18165 and AAFOLC_18170 and AAFOLC_18175). Rhea 10192, 10193; MetaNetX MNXR104655.
- ATP [cytosol] + H2O [cytosol] + Thiosulfate [periplasm] => ADP [cytosol] + H+ [cytosol] + Phosphate [cytosol] + Thiosulfate [cytosol]. Thiosulfate transport via ABC system (periplasm) (EC 3.6.3.25), encoded by AAFOLC_07500 or AAFOLC_18160 or AAFOLC_18175 or (AAFOLC_07500 and AAFOLC_18160) or (AAFOLC_18165 and AAFOLC_18175) or (AAFOLC_18160 and AAFOLC_18165 and AAFOLC_18170 and AAFOLC_18175). Rhea 29871, 29872; MetaNetX MNXR104964.
- ATP [cytosol] + Cadmium [cytosol] + H2O [cytosol] => ADP [cytosol] + Cadmium [periplasm] + H+ [cytosol] + Phosphate [cytosol]. Cadmium (Cd+2) ABC transporter (periplasm) (EC 3.6.3.3, 3.6.3.46), encoded by AAFOLC_00825. Rhea 12132, 12133; MetaNetX MNXR96495.
- Cadmium [periplasm] => Cadmium [cytosol]. Cadmium (+2) transport in via permease (no H+), no gene assigned. Rhea 28707, 28708; MetaNetX MNXR96499.
- Cadmium [cytosol] + H+ [periplasm] => Cadmium [periplasm] + H+ [cytosol]. Cadmium (Cd+2) transport out via proton antiport (periplasm), encoded by AAFOLC_04330 or AAFOLC_10860. Rhea 28739, 28740; MetaNetX MNXR96497.
- 2 Chloride [cytosol] + H+ [periplasm] => 2 Chloride [periplasm] + H+ [cytosol]. Chloride transport out via proton antiport (2:1) (periplasm), encoded by AAFOLC_07380. Rhea 29567, 29568; MetaNetX MNXR96796.
- Chloride [periplasm] => Chloride [cytosol]. Chloride ion transport in via diffusion (periplasm), no gene assigned.
- ATP [cytosol] + Co2+ [cytosol] + H2O [cytosol] => ADP [cytosol] + Co2+ [periplasm] + H+ [cytosol] + Phosphate [cytosol]. Cobalt (Co+2) ABC transporter (periplasm), encoded by AAFOLC_00825 or (AAFOLC_00780 and AAFOLC_17405). Rhea 32779, 32780; MetaNetX MNXR96819.
- Co2+ [periplasm] => Co2+ [cytosol]. Cobalt transport in via permease (no H+), encoded by AAFOLC_09525. Rhea 28578, 28579; MetaNetX MNXR96821.
- Co2+ [cytosol] + H+ [periplasm] => Co2+ [periplasm] + H+ [cytosol]. Cobalt (Co+2) transport out via proton antiport (periplasm), encoded by AAFOLC_04330 or AAFOLC_10860. MetaNetX MNXR96820.
- ATP [cytosol] + Co2+ [periplasm] + H2O [cytosol] => ADP [cytosol] + Co2+ [cytosol] + H+ [cytosol] + Phosphate [cytosol]. Cobalt II transport via ABC system periplasm I, encoded by AAFOLC_00780 or (AAFOLC_00780 and AAFOLC_17405). Rhea 32779, 32780; MetaNetX MNXR96862.
- ATP [cytosol] + H2O [cytosol] + Potassium [periplasm] => ADP [cytosol] + H+ [cytosol] + Potassium [cytosol] + Phosphate [cytosol]. Potassium ABC transporter (periplasm) (EC 3.6.3.10, 3.6.3.12), encoded by AAFOLC_19080 or (AAFOLC_19090 and AAFOLC_19095) or (AAFOLC_19085 and AAFOLC_19090 and AAFOLC_19095). Rhea 16777, 16778; MetaNetX MNXR100657.
- H+ [periplasm] + Potassium [cytosol] => H+ [cytosol] + Potassium [periplasm]. Potassium transport out via proton antiport (periplasm), encoded by AAFOLC_00665 or AAFOLC_00740 or AAFOLC_10955 or AAFOLC_12935 or AAFOLC_13150 or AAFOLC_16710. Rhea 29467, 29468; MetaNetX MNXR100939.
- H+ [periplasm] + Potassium [periplasm] => H+ [cytosol] + Potassium [cytosol]. Potassium transport in via proton symport (periplasm), encoded by AAFOLC_05870 or AAFOLC_15050 or (AAFOLC_15050 and AAFOLC_21205). Rhea 28490, 28491; MetaNetX MNXR100951.
- H+ [periplasm] + Manganese [cytosol] => H+ [cytosol] + Manganese [periplasm]. Manganese (Mn+2) transport out via proton antiport (periplasm), encoded by AAFOLC_04330 or AAFOLC_10860. MetaNetX MNXR101669.
- ATP [cytosol] + H2O [cytosol] + Manganese [periplasm] => ADP [cytosol] + H+ [cytosol] + Manganese [cytosol] + Phosphate [cytosol]. Manganese Mn2 transport via ABC system periplasm (EC 3.6.3.35), encoded by (AAFOLC_10995 and AAFOLC_11005) or (AAFOLC_02075 and AAFOLC_02080 and AAFOLC_02085) or (AAFOLC_02075 and AAFOLC_02080 and AAFOLC_02085 and AAFOLC_02090). Rhea 17365, 17366; MetaNetX MNXR101680.
- ATP [cytosol] + H2O [cytosol] + Nickel [cytosol] => ADP [cytosol] + H+ [cytosol] + Nickel [periplasm] + Phosphate [cytosol]. Nickle (Ni+2) ABC transporter (periplasm) (EC 3.6.3.24), encoded by AAFOLC_00825. Rhea 15557, 15558; MetaNetX MNXR101955.
- Nickel [periplasm] => Nickel [cytosol]. Nickel (+2) transport in via permease (no H+), encoded by AAFOLC_09525. Rhea 29831, 29832; MetaNetX MNXR101958.
- H+ [periplasm] + Nickel [cytosol] => H+ [cytosol] + Nickel [periplasm]. Nickle (Ni+2) transport out via proton antiport (periplasm), encoded by AAFOLC_04330 or AAFOLC_10860. MetaNetX MNXR101956.
- ATP [cytosol] + H2O [cytosol] + Nickel [periplasm] => ADP [cytosol] + H+ [cytosol] + Nickel [cytosol] + Phosphate [cytosol]. Nickel transport via ABC system (uptake, periplasm) (EC 3.6.3.24), encoded by AAFOLC_17405 or (AAFOLC_00780 and AAFOLC_17405). Rhea 15557, 15558; MetaNetX MNXR101959.
- ATP [cytosol] + H2O [cytosol] + Zinc [cytosol] => ADP [cytosol] + H+ [cytosol] + Phosphate [cytosol] + Zinc [periplasm]. Zinc (Zn+2) ABC transporter, efflux (periplasm) (EC 3.6.3.5), encoded by AAFOLC_00825. Rhea 20621, 20622; MetaNetX MNXR105277.
- Zinc [periplasm] => Zinc [cytosol]. Zinc transport in via permease (no H+), no gene assigned. Rhea 29351, 29352; MetaNetX MNXR105280.
- H+ [periplasm] + Zinc [cytosol] => H+ [cytosol] + Zinc [periplasm]. Zinc (Zn+2) transport out via proton antiport (periplasm), encoded by AAFOLC_04330 or AAFOLC_10860. Rhea 28839, 28840; MetaNetX MNXR105278.